Cardiolipin Biosynthesis CL(11:0/14:0/a-17:0/18:0) (PW185829)

Organism: Homo sapiens
Category: Metabolic

Description:
Cardiolipin (CL) is an important component of the inner mitochondrial membrane where it constitutes about 20% of the total lipid composition. It is essential for the optimal function of numerous enzymes that are involved in mitochondrial energy metabolism (Wikipedia). Cardiolipin biosynthesis occurs mainly in the mitochondria, but there also exists an alternative synthesis route for CDP-diacylglycerol that takes place in the endoplasmic reticulum. This second route may supplement this pathway. All membrane-localized enzymes are coloured dark green in the image. First, dihydroxyacetone phosphate (or glycerone phosphate) from glycolysis is used by the cytosolic enzyme glycerol-3-phosphate dehydrogenase [NAD(+)] to synthesize sn-glycerol 3-phosphate. Second, the mitochondrial outer membrane enzyme glycerol-3-phosphate acyltransferase esterifies an acyl-group to the sn-1 position of sn-glycerol 3-phosphate to form 1-acyl-sn-glycerol 3-phosphate (lysophosphatidic acid or LPA). Third, the enzyme 1-acyl-sn-glycerol-3-phosphate acyltransferase converts LPA into phosphatidic acid (PA or 1,2-diacyl-sn-glycerol 3-phosphate) by esterifying an acyl-group to the sn-2 position of the glycerol backbone. PA is then transferred to the inner mitochondrial membrane to continue cardiolipin synthesis. Fourth, magnesium-dependent phosphatidate cytidylyltransferase catalyzes the conversion of PA into CDP-diacylglycerol. Fifth, CDP-diacylglycerol--glycerol-3-phosphate 3-phosphatidyltransferase synthesizes phosphatidylglycerophosphate (PGP). Sixth, phosphatidylglycerophosphatase and protein-tyrosine phosphatase dephosphorylates PGP to form phosphatidylglycerol (PG). Last, cardiolipin synthase catalyzes the synthesis of cardiolipin by transferring a phosphatidyl group from a second CDP-diacylglycerol to PG. It requires a divalent metal cation cofactor.

References:
PMID 16678169, PMID 21173190, PMID 22409430, PMID 18238778, PMID 16460752